Reactions with no subsystem in Saccharomyces cerevisiae S288C (part 69 of 128)
Subsystem of modelSCE_Humantransferin (edkerk/pcSecYeastSpecies), a genome-scale metabolic model of Saccharomyces cerevisiae S288C. It holds 21260 reactions and 874 genes.

- 867 H2O + 867 ATP + YBR121C_subunit -> 867 H+ + 867 phosphate + 61 L-glutamate + 13 L-methionine + 49 L-alanine + 16 L-glutamine + 867 ADP + 49 L-aspartate + 41 L-glycine + 36 L-arginine + 23 L-asparagine + 39 L-serine + 6 L-cysteine + 13 L-histidine + 37 L-isoleucine + 30 L-proline + 30 L-threonine + 7 L-tryptophan + 18 L-tyrosine + 56 L-leucine + 60 L-lysine + 33 L-phenylalanine + 51 L-valine in the cytoplasm. r_YBR121C_subunit_degradation, no gene assigned.
- YBR126C_peptide -> YBR126C_folding in the cytoplasm. YBR126C folding into c, no gene assigned.
- YBR126C_folding -> YBR126C_misfolding in the cytoplasm. YBR126C Misfolding, no gene assigned.
- YBR126C_misfolding -> YBR126C_subunit in the cytoplasm. YBR126C Misfolding, no gene assigned.
- 643 H2O + 643 ATP + YBR126C_subunit -> 643 H+ + 643 phosphate + 35 L-glutamate + 9 L-methionine + 23 L-alanine + 18 L-glutamine + 643 ADP + 24 L-aspartate + 31 L-glycine + 15 L-arginine + 30 L-asparagine + 39 L-serine + 4 L-cysteine + 15 L-histidine + 30 L-isoleucine + 19 L-proline + 26 L-threonine + 10 L-tryptophan + 21 L-tyrosine + 46 L-leucine + 32 L-lysine + 24 L-phenylalanine + 45 L-valine in the cytoplasm. r_YBR126C_subunit_degradation, no gene assigned.
- YBR127C_peptide -> YBR127C_translocate_1 in the cytoplasm. YBR127C_Post_translation_PSTA_sec_RAC_complex, no gene assigned.
- H2O + ATP + YBR127C_translocate_1 -> H+ + phosphate + ADP + YBR127C_translocate_2 in the cytoplasm. YBR127C_Post_translation_PSTA_sec_Ssa1_Ydj1_Snl1_complex, no gene assigned.
- YBR127C_translocate_2 -> YBR127C_translocate_3 in the cytoplasm. YBR127C_Post_translation_PSTA_sec_SEC61SEC63C_complex, no gene assigned.
- YBR132C_peptide -> YBR132C_translocate_1 in the cytoplasm. YBR132C_Post_translation_PSTA_sec_RAC_complex, no gene assigned.
- H2O + ATP + YBR132C_translocate_1 -> H+ + phosphate + ADP + YBR132C_translocate_2 in the cytoplasm. YBR132C_Post_translation_PSTA_sec_Ssa1_Ydj1_Snl1_complex, no gene assigned.
- YBR132C_translocate_2 -> YBR132C_translocate_3 in the cytoplasm. YBR132C_Post_translation_PSTA_sec_SEC61SEC63C_complex, no gene assigned.
- YBR149W_peptide -> YBR149W_folding in the cytoplasm. YBR149W folding into c, no gene assigned.
- YBR149W_folding -> YBR149W_misfolding in the cytoplasm. YBR149W Misfolding, no gene assigned.
- YBR149W_misfolding -> YBR149W_subunit in the cytoplasm. YBR149W Misfolding, no gene assigned.
- 447 H2O + 447 ATP + YBR149W_subunit -> 447 H+ + 447 phosphate + 29 L-glutamate + 6 L-methionine + 21 L-alanine + 7 L-glutamine + 447 ADP + 19 L-aspartate + 19 L-glycine + 13 L-arginine + 17 L-asparagine + 20 L-serine + 3 L-cysteine + 10 L-histidine + 24 L-isoleucine + 21 L-proline + 19 L-threonine + 4 L-tryptophan + 14 L-tyrosine + 40 L-leucine + 26 L-lysine + 12 L-phenylalanine + 21 L-valine in the cytoplasm. r_YBR149W_subunit_degradation, no gene assigned.
- YBR153W_peptide -> YBR153W_folding in the cytoplasm. YBR153W folding into c, no gene assigned.
- YBR153W_folding -> YBR153W_misfolding in the cytoplasm. YBR153W Misfolding, no gene assigned.
- YBR153W_misfolding -> YBR153W_subunit in the cytoplasm. YBR153W Misfolding, no gene assigned.
- 317 H2O + 317 ATP + YBR153W_subunit -> 317 H+ + 317 phosphate + 11 L-glutamate + 6 L-methionine + 10 L-alanine + 10 L-glutamine + 317 ADP + 15 L-aspartate + 16 L-glycine + 10 L-arginine + 12 L-asparagine + 16 L-serine + 4 L-cysteine + 6 L-histidine + 20 L-isoleucine + 17 L-proline + 20 L-threonine + 5 L-tryptophan + 4 L-tyrosine + 23 L-leucine + 14 L-lysine + 7 L-phenylalanine + 19 L-valine in the cytoplasm. r_YBR153W_subunit_degradation, no gene assigned.
- YBR159W_peptide -> YBR159W_translocate_1 in the cytoplasm. YBR159W signal peptide recognition, no gene assigned.
- YBR159W_translocate_1 -> YBR159W_translocate_2 in the cytoplasm. YBR159W signal peptide recognition, no gene assigned.
- 2 H2O + 2 GTP + YBR159W_translocate_2 -> H+ + 2 phosphate + 2 GDP + YBR159W_translocate_3 in the cytoplasm. Biding of YBR159W-SRPC-SRC to the translocator SEC61C SRCPC and SRC dissociation, no gene assigned.
- 2 H2O + 2 GTP + YBR159W_translocate_2 -> H+ + 2 phosphate + 2 GDP + YBR159W_translocate_3 in the cytoplasm. Biding of YBR159W-SRPC-SRC to the translocator SEC61C alternative SRCPC and SRC dissociation, no gene assigned.
- YBR161W_peptide -> YBR161W_translocate_1 in the cytoplasm. YBR161W signal peptide recognition, no gene assigned.
- YBR161W_translocate_1 -> YBR161W_translocate_2 in the cytoplasm. YBR161W signal peptide recognition, no gene assigned.
- 2 H2O + 2 GTP + YBR161W_translocate_2 -> H+ + 2 phosphate + 2 GDP + YBR161W_translocate_3 in the cytoplasm. Biding of YBR161W-SRPC-SRC to the translocator SEC61C SRCPC and SRC dissociation, no gene assigned.
- 2 H2O + 2 GTP + YBR161W_translocate_2 -> H+ + 2 phosphate + 2 GDP + YBR161W_translocate_3 in the cytoplasm. Biding of YBR161W-SRPC-SRC to the translocator SEC61C alternative SRCPC and SRC dissociation, no gene assigned.
- YBR166C_peptide -> YBR166C_folding in the cytoplasm. YBR166C folding into c, no gene assigned.
- YBR166C_folding -> YBR166C_misfolding in the cytoplasm. YBR166C Misfolding, no gene assigned.
- YBR166C_misfolding -> YBR166C_subunit in the cytoplasm. YBR166C Misfolding, no gene assigned.
- 587 H2O + 587 ATP + YBR166C_subunit -> 587 H+ + 587 phosphate + 29 L-glutamate + 9 L-methionine + 29 L-alanine + 17 L-glutamine + 587 ADP + 23 L-aspartate + 25 L-glycine + 9 L-arginine + 20 L-asparagine + 42 L-serine + 7 L-cysteine + 13 L-histidine + 37 L-isoleucine + 15 L-proline + 22 L-threonine + 8 L-tryptophan + 20 L-tyrosine + 43 L-leucine + 37 L-lysine + 20 L-phenylalanine + 28 L-valine in the cytoplasm. r_YBR166C_subunit_degradation, no gene assigned.
- YBR183W_peptide -> YBR183W_translocate_1 in the cytoplasm. YBR183W_Post_translation_PSTA_sec_RAC_complex, no gene assigned.
- H2O + ATP + YBR183W_translocate_1 -> H+ + phosphate + ADP + YBR183W_translocate_2 in the cytoplasm. YBR183W_Post_translation_PSTA_sec_Ssa1_Ydj1_Snl1_complex, no gene assigned.
- YBR183W_translocate_2 -> YBR183W_translocate_3 in the cytoplasm. YBR183W_Post_translation_PSTA_sec_SEC61SEC63C_complex, no gene assigned.
- YBR196C_peptide -> YBR196C_folding in the cytoplasm. YBR196C folding into c, no gene assigned.
- YBR196C_folding -> YBR196C_misfolding in the cytoplasm. YBR196C Misfolding, no gene assigned.
- YBR196C_misfolding -> YBR196C_subunit in the cytoplasm. YBR196C Misfolding, no gene assigned.
- 720 H2O + 720 ATP + YBR196C_subunit -> 720 H+ + 720 phosphate + 35 L-glutamate + 11 L-methionine + 48 L-alanine + 20 L-glutamine + 720 ADP + 25 L-aspartate + 41 L-glycine + 10 L-arginine + 37 L-asparagine + 38 L-serine + 18 L-histidine + 30 L-isoleucine + 16 L-proline + 42 L-threonine + 9 L-tryptophan + 16 L-tyrosine + 47 L-leucine + 40 L-lysine + 34 L-phenylalanine + 38 L-valine in the cytoplasm. r_YBR196C_subunit_degradation, no gene assigned.
- YBR199W_peptide -> YBR199W_translocate_1 in the cytoplasm. YBR199W signal peptide recognition, no gene assigned.
- YBR199W_translocate_1 -> YBR199W_translocate_2 in the cytoplasm. YBR199W signal peptide recognition, no gene assigned.
- 2 H2O + 2 GTP + YBR199W_translocate_2 -> H+ + 2 phosphate + 2 GDP + YBR199W_translocate_3 in the cytoplasm. Biding of YBR199W-SRPC-SRC to the translocator SEC61C SRCPC and SRC dissociation, no gene assigned.
- 2 H2O + 2 GTP + YBR199W_translocate_2 -> H+ + 2 phosphate + 2 GDP + YBR199W_translocate_3 in the cytoplasm. Biding of YBR199W-SRPC-SRC to the translocator SEC61C alternative SRCPC and SRC dissociation, no gene assigned.
- YBR205W_peptide -> YBR205W_folding in the cytoplasm. YBR205W folding into c, no gene assigned.
- YBR205W_folding -> YBR205W_misfolding in the cytoplasm. YBR205W Misfolding, no gene assigned.
- YBR205W_misfolding -> YBR205W_subunit in the cytoplasm. YBR205W Misfolding, no gene assigned.
- 525 H2O + 525 ATP + YBR205W_subunit -> 525 H+ + 525 phosphate + 18 L-glutamate + 10 L-methionine + 12 L-alanine + 8 L-glutamine + 525 ADP + 30 L-aspartate + 22 L-glycine + 20 L-arginine + 15 L-asparagine + 35 L-serine + 7 L-cysteine + 14 L-histidine + 27 L-isoleucine + 20 L-proline + 18 L-threonine + 11 L-tryptophan + 19 L-tyrosine + 29 L-leucine + 36 L-lysine + 34 L-phenylalanine + 20 L-valine in the cytoplasm. r_YBR205W_subunit_degradation, no gene assigned.
- YBR208C_peptide -> YBR208C_folding in the cytoplasm. YBR208C folding into c, no gene assigned.
- YBR208C_folding -> YBR208C_misfolding in the cytoplasm. YBR208C Misfolding, no gene assigned.
- YBR208C_misfolding -> YBR208C_subunit in the cytoplasm. YBR208C Misfolding, no gene assigned.
- 2385 H2O + 2385 ATP + YBR208C_subunit -> 2385 H+ + 2385 phosphate + 127 L-glutamate + 27 L-methionine + 127 L-alanine + 60 L-glutamine + 2385 ADP + 97 L-aspartate + 144 L-glycine + 74 L-arginine + 82 L-asparagine + 144 L-serine + 31 L-cysteine + 23 L-histidine + 127 L-isoleucine + 102 L-proline + 95 L-threonine + 22 L-tryptophan + 65 L-tyrosine + 156 L-leucine + 117 L-lysine + 72 L-phenylalanine + 144 L-valine in the cytoplasm. r_YBR208C_subunit_degradation, no gene assigned.
- YBR213W_peptide -> YBR213W_folding in the cytoplasm. YBR213W folding into c, no gene assigned.
- YBR213W_folding -> YBR213W_misfolding in the cytoplasm. YBR213W Misfolding, no gene assigned.
- YBR213W_misfolding -> YBR213W_subunit in the cytoplasm. YBR213W Misfolding, no gene assigned.
- 356 H2O + 356 ATP + YBR213W_subunit -> 356 H+ + 356 phosphate + 17 L-glutamate + 6 L-methionine + 11 L-alanine + 12 L-glutamine + 356 ADP + 26 L-aspartate + 15 L-glycine + 19 L-arginine + 11 L-asparagine + 11 L-serine + 8 L-cysteine + 6 L-histidine + 20 L-isoleucine + 13 L-proline + 8 L-threonine + 3 L-tryptophan + 10 L-tyrosine + 35 L-leucine + 20 L-lysine + 13 L-phenylalanine + 11 L-valine in the cytoplasm. r_YBR213W_subunit_degradation, no gene assigned.
- YBR218C_peptide -> YBR218C_folding in the cytoplasm. YBR218C folding into c, no gene assigned.
- YBR218C_folding -> YBR218C_misfolding in the cytoplasm. YBR218C Misfolding, no gene assigned.
- YBR218C_misfolding -> YBR218C_subunit in the cytoplasm. YBR218C Misfolding, no gene assigned.
- 1534 H2O + 1534 ATP + YBR218C_subunit -> 1534 H+ + 1534 phosphate + 75 L-glutamate + 26 L-methionine + 102 L-alanine + 48 L-glutamine + 1534 ADP + 75 L-aspartate + 90 L-glycine + 65 L-arginine + 46 L-asparagine + 65 L-serine + 12 L-cysteine + 30 L-histidine + 73 L-isoleucine + 55 L-proline + 62 L-threonine + 8 L-tryptophan + 32 L-tyrosine + 109 L-leucine + 69 L-lysine + 43 L-phenylalanine + 96 L-valine in the cytoplasm. r_YBR218C_subunit_degradation, no gene assigned.
- YBR222C_peptide -> YBR222C_folding in the cytoplasm. YBR222C folding into c, no gene assigned.
- YBR222C_folding -> YBR222C_misfolding in the cytoplasm. YBR222C Misfolding, no gene assigned.
- YBR222C_misfolding -> YBR222C_subunit in the cytoplasm. YBR222C Misfolding, no gene assigned.
- 705 H2O + 705 ATP + YBR222C_subunit -> 705 H+ + 705 phosphate + 25 L-glutamate + 15 L-methionine + 35 L-alanine + 13 L-glutamine + 705 ADP + 24 L-aspartate + 32 L-glycine + 22 L-arginine + 35 L-asparagine + 36 L-serine + 5 L-cysteine + 12 L-histidine + 29 L-isoleucine + 35 L-proline + 41 L-threonine + 2 L-tryptophan + 18 L-tyrosine + 43 L-leucine + 40 L-lysine + 35 L-phenylalanine + 47 L-valine in the cytoplasm. r_YBR222C_subunit_degradation, no gene assigned.
- YBR229C_peptide -> YBR229C_translocate_1 in the cytoplasm. YBR229C signal peptide recognition, no gene assigned.
- YBR229C_translocate_1 -> YBR229C_translocate_2 in the cytoplasm. YBR229C signal peptide recognition, no gene assigned.
- 2 H2O + 2 GTP + YBR229C_translocate_2 -> H+ + 2 phosphate + 2 GDP + YBR229C_translocate_3 in the cytoplasm. Biding of YBR229C-SRPC-SRC to the translocator SEC61C SRCPC and SRC dissociation, no gene assigned.
- 2 H2O + 2 GTP + YBR229C_translocate_2 -> H+ + 2 phosphate + 2 GDP + YBR229C_translocate_3 in the cytoplasm. Biding of YBR229C-SRPC-SRC to the translocator SEC61C alternative SRCPC and SRC dissociation, no gene assigned.
- YBR235W_peptide -> YBR235W_translocate_1 in the cytoplasm. YBR235W_Post_translation_PSTA_sec_RAC_complex, no gene assigned.
- H2O + ATP + YBR235W_translocate_1 -> H+ + phosphate + ADP + YBR235W_translocate_2 in the cytoplasm. YBR235W_Post_translation_PSTA_sec_Ssa1_Ydj1_Snl1_complex, no gene assigned.
- YBR235W_translocate_2 -> YBR235W_translocate_3 in the cytoplasm. YBR235W_Post_translation_PSTA_sec_SEC61SEC63C_complex, no gene assigned.
- YBR241C_peptide -> YBR241C_translocate_1 in the cytoplasm. YBR241C signal peptide recognition, no gene assigned.
- YBR241C_translocate_1 -> YBR241C_translocate_2 in the cytoplasm. YBR241C signal peptide recognition, no gene assigned.
- 2 H2O + 2 GTP + YBR241C_translocate_2 -> H+ + 2 phosphate + 2 GDP + YBR241C_translocate_3 in the cytoplasm. Biding of YBR241C-SRPC-SRC to the translocator SEC61C SRCPC and SRC dissociation, no gene assigned.
- 2 H2O + 2 GTP + YBR241C_translocate_2 -> H+ + 2 phosphate + 2 GDP + YBR241C_translocate_3 in the cytoplasm. Biding of YBR241C-SRPC-SRC to the translocator SEC61C alternative SRCPC and SRC dissociation, no gene assigned.
- YBR243C_peptide -> YBR243C_translocate_1 in the cytoplasm. YBR243C signal peptide recognition, no gene assigned.
- YBR243C_translocate_1 -> YBR243C_translocate_2 in the cytoplasm. YBR243C signal peptide recognition, no gene assigned.
- 2 H2O + 2 GTP + YBR243C_translocate_2 -> H+ + 2 phosphate + 2 GDP + YBR243C_translocate_3 in the cytoplasm. Biding of YBR243C-SRPC-SRC to the translocator SEC61C SRCPC and SRC dissociation, no gene assigned.
- 2 H2O + 2 GTP + YBR243C_translocate_2 -> H+ + 2 phosphate + 2 GDP + YBR243C_translocate_3 in the cytoplasm. Biding of YBR243C-SRPC-SRC to the translocator SEC61C alternative SRCPC and SRC dissociation, no gene assigned.
- YBR248C_peptide -> YBR248C_folding in the cytoplasm. YBR248C folding into c, no gene assigned.
- YBR248C_folding -> YBR248C_misfolding in the cytoplasm. YBR248C Misfolding, no gene assigned.
- YBR248C_misfolding -> YBR248C_subunit in the cytoplasm. YBR248C Misfolding, no gene assigned.
- 717 H2O + 717 ATP + YBR248C_subunit -> 717 H+ + 717 phosphate + 43 L-glutamate + 7 L-methionine + 37 L-alanine + 16 L-glutamine + 717 ADP + 34 L-aspartate + 50 L-glycine + 20 L-arginine + 30 L-asparagine + 34 L-serine + 9 L-cysteine + 9 L-histidine + 33 L-isoleucine + 25 L-proline + 22 L-threonine + 4 L-tryptophan + 25 L-tyrosine + 44 L-leucine + 43 L-lysine + 24 L-phenylalanine + 44 L-valine in the cytoplasm. r_YBR248C_subunit_degradation, no gene assigned.
- YBR256C_peptide -> YBR256C_folding in the cytoplasm. YBR256C folding into c, no gene assigned.
- YBR256C_folding -> YBR256C_misfolding in the cytoplasm. YBR256C Misfolding, no gene assigned.
- YBR256C_misfolding -> YBR256C_subunit in the cytoplasm. YBR256C Misfolding, no gene assigned.
- 309 H2O + 309 ATP + YBR256C_subunit -> 309 H+ + 309 phosphate + 15 L-glutamate + 6 L-methionine + 6 L-alanine + 11 L-glutamine + 309 ADP + 14 L-aspartate + 22 L-glycine + 7 L-arginine + 17 L-asparagine + 18 L-serine + 4 L-cysteine + 4 L-histidine + 28 L-isoleucine + 5 L-proline + 16 L-threonine + L-tryptophan + 6 L-tyrosine + 14 L-leucine + 14 L-lysine + 9 L-phenylalanine + 22 L-valine in the cytoplasm. r_YBR256C_subunit_degradation, no gene assigned.
- YBR265W_peptide -> YBR265W_translocate_1 in the cytoplasm. YBR265W_Post_translation_PSTA_sec_RAC_complex, no gene assigned.
- H2O + ATP + YBR265W_translocate_1 -> H+ + phosphate + ADP + YBR265W_translocate_2 in the cytoplasm. YBR265W_Post_translation_PSTA_sec_Ssa1_Ydj1_Snl1_complex, no gene assigned.
- YBR265W_translocate_2 -> YBR265W_translocate_3 in the cytoplasm. YBR265W_Post_translation_PSTA_sec_SEC61SEC63C_complex, no gene assigned.
- YBR281C_peptide -> YBR281C_folding in the cytoplasm. YBR281C folding into c, no gene assigned.
- YBR281C_folding -> YBR281C_misfolding in the cytoplasm. YBR281C Misfolding, no gene assigned.
- YBR281C_misfolding -> YBR281C_subunit in the cytoplasm. YBR281C Misfolding, no gene assigned.
- 1141 H2O + 1141 ATP + YBR281C_subunit -> 1141 H+ + 1141 phosphate + 54 L-glutamate + 9 L-methionine + 36 L-alanine + 41 L-glutamine + 1141 ADP + 47 L-aspartate + 57 L-glycine + 25 L-arginine + 57 L-asparagine + 93 L-serine + 11 L-cysteine + 20 L-histidine + 73 L-isoleucine + 29 L-proline + 53 L-threonine + 16 L-tryptophan + 27 L-tyrosine + 92 L-leucine + 51 L-lysine + 35 L-phenylalanine + 53 L-valine in the cytoplasm. r_YBR281C_subunit_degradation, no gene assigned.
- YBR293W_peptide -> YBR293W_translocate_1 in the cytoplasm. YBR293W signal peptide recognition, no gene assigned.
- YBR293W_translocate_1 -> YBR293W_translocate_2 in the cytoplasm. YBR293W signal peptide recognition, no gene assigned.
- 2 H2O + 2 GTP + YBR293W_translocate_2 -> H+ + 2 phosphate + 2 GDP + YBR293W_translocate_3 in the cytoplasm. Biding of YBR293W-SRPC-SRC to the translocator SEC61C SRCPC and SRC dissociation, no gene assigned.
- 2 H2O + 2 GTP + YBR293W_translocate_2 -> H+ + 2 phosphate + 2 GDP + YBR293W_translocate_3 in the cytoplasm. Biding of YBR293W-SRPC-SRC to the translocator SEC61C alternative SRCPC and SRC dissociation, no gene assigned.
- YBR294W_peptide -> YBR294W_translocate_1 in the cytoplasm. YBR294W_Post_translation_PSTA_sec_RAC_complex, no gene assigned.
- H2O + ATP + YBR294W_translocate_1 -> H+ + phosphate + ADP + YBR294W_translocate_2 in the cytoplasm. YBR294W_Post_translation_PSTA_sec_Ssa1_Ydj1_Snl1_complex, no gene assigned.
- YBR294W_translocate_2 -> YBR294W_translocate_3 in the cytoplasm. YBR294W_Post_translation_PSTA_sec_SEC61SEC63C_complex, no gene assigned.
- YBR295W_peptide -> YBR295W_translocate_1 in the cytoplasm. YBR295W_Post_translation_PSTA_sec_RAC_complex, no gene assigned.
- H2O + ATP + YBR295W_translocate_1 -> H+ + phosphate + ADP + YBR295W_translocate_2 in the cytoplasm. YBR295W_Post_translation_PSTA_sec_Ssa1_Ydj1_Snl1_complex, no gene assigned.
- YBR295W_translocate_2 -> YBR295W_translocate_3 in the cytoplasm. YBR295W_Post_translation_PSTA_sec_SEC61SEC63C_complex, no gene assigned.
- YBR296C_peptide -> YBR296C_translocate_1 in the cytoplasm. YBR296C signal peptide recognition, no gene assigned.
- YBR296C_translocate_1 -> YBR296C_translocate_2 in the cytoplasm. YBR296C signal peptide recognition, no gene assigned.
- 2 H2O + 2 GTP + YBR296C_translocate_2 -> H+ + 2 phosphate + 2 GDP + YBR296C_translocate_3 in the cytoplasm. Biding of YBR296C-SRPC-SRC to the translocator SEC61C SRCPC and SRC dissociation, no gene assigned.
- 2 H2O + 2 GTP + YBR296C_translocate_2 -> H+ + 2 phosphate + 2 GDP + YBR296C_translocate_3 in the cytoplasm. Biding of YBR296C-SRPC-SRC to the translocator SEC61C alternative SRCPC and SRC dissociation, no gene assigned.
- YBR298C_peptide -> YBR298C_translocate_1 in the cytoplasm. YBR298C_Post_translation_PSTA_sec_RAC_complex, no gene assigned.
- H2O + ATP + YBR298C_translocate_1 -> H+ + phosphate + ADP + YBR298C_translocate_2 in the cytoplasm. YBR298C_Post_translation_PSTA_sec_Ssa1_Ydj1_Snl1_complex, no gene assigned.
- YBR298C_translocate_2 -> YBR298C_translocate_3 in the cytoplasm. YBR298C_Post_translation_PSTA_sec_SEC61SEC63C_complex, no gene assigned.
- YBR299W_peptide -> YBR299W_translocate_1 in the cytoplasm. YBR299W_Post_translation_PSTA_sec_RAC_complex, no gene assigned.
- H2O + ATP + YBR299W_translocate_1 -> H+ + phosphate + ADP + YBR299W_translocate_2 in the cytoplasm. YBR299W_Post_translation_PSTA_sec_Ssa1_Ydj1_Snl1_complex, no gene assigned.
- YBR299W_translocate_2 -> YBR299W_translocate_3 in the cytoplasm. YBR299W_Post_translation_PSTA_sec_SEC61SEC63C_complex, no gene assigned.
- YCL005W_A_peptide -> YCL005W_A_translocate_1 in the cytoplasm. YCL005W_A signal peptide recognition, no gene assigned.
- YCL005W_A_translocate_1 -> YCL005W_A_translocate_2 in the cytoplasm. YCL005W_A signal peptide recognition, no gene assigned.
- 2 H2O + 2 GTP + YCL005W_A_translocate_2 -> H+ + 2 phosphate + 2 GDP + YCL005W_A_translocate_3 in the cytoplasm. Biding of YCL005W_A-SRPC-SRC to the translocator SEC61C SRCPC and SRC dissociation, no gene assigned.
- 2 H2O + 2 GTP + YCL005W_A_translocate_2 -> H+ + 2 phosphate + 2 GDP + YCL005W_A_translocate_3 in the cytoplasm. Biding of YCL005W_A-SRPC-SRC to the translocator SEC61C alternative SRCPC and SRC dissociation, no gene assigned.
- YCL018W_peptide -> YCL018W_folding in the cytoplasm. YCL018W folding into c, no gene assigned.
- YCL018W_folding -> YCL018W_misfolding in the cytoplasm. YCL018W Misfolding, no gene assigned.
- YCL018W_misfolding -> YCL018W_subunit in the cytoplasm. YCL018W Misfolding, no gene assigned.
- 473 H2O + 473 ATP + YCL018W_subunit -> 473 H+ + 473 phosphate + 23 L-glutamate + 8 L-methionine + 37 L-alanine + 9 L-glutamine + 473 ADP + 23 L-aspartate + 29 L-glycine + 11 L-arginine + 14 L-asparagine + 25 L-serine + 2 L-cysteine + 6 L-histidine + 25 L-isoleucine + 23 L-proline + 16 L-threonine + 4 L-tryptophan + 4 L-tyrosine + 40 L-leucine + 28 L-lysine + 10 L-phenylalanine + 28 L-valine in the cytoplasm. r_YCL018W_subunit_degradation, no gene assigned.
- YCL025C_peptide -> YCL025C_translocate_1 in the cytoplasm. YCL025C_Post_translation_PSTA_sec_RAC_complex, no gene assigned.
- H2O + ATP + YCL025C_translocate_1 -> H+ + phosphate + ADP + YCL025C_translocate_2 in the cytoplasm. YCL025C_Post_translation_PSTA_sec_Ssa1_Ydj1_Snl1_complex, no gene assigned.
- YCL025C_translocate_2 -> YCL025C_translocate_3 in the cytoplasm. YCL025C_Post_translation_PSTA_sec_SEC61SEC63C_complex, no gene assigned.
- YCL030C_peptide -> YCL030C_folding in the cytoplasm. YCL030C folding into c, no gene assigned.
- YCL030C_folding -> YCL030C_misfolding in the cytoplasm. YCL030C Misfolding, no gene assigned.
- YCL030C_misfolding -> YCL030C_subunit in the cytoplasm. YCL030C Misfolding, no gene assigned.
- 1038 H2O + 1038 ATP + YCL030C_subunit -> 1038 H+ + 1038 phosphate + 67 L-glutamate + 15 L-methionine + 65 L-alanine + 36 L-glutamine + 1038 ADP + 45 L-aspartate + 52 L-glycine + 24 L-arginine + 34 L-asparagine + 57 L-serine + 11 L-cysteine + 13 L-histidine + 44 L-isoleucine + 35 L-proline + 33 L-threonine + 3 L-tryptophan + 22 L-tyrosine + 82 L-leucine + 63 L-lysine + 27 L-phenylalanine + 72 L-valine in the cytoplasm. r_YCL030C_subunit_degradation, no gene assigned.
- YCL035C_peptide -> YCL035C_translocate_1 in the cytoplasm. YCL035C_Post_translation_PSTA_sec_RAC_complex, no gene assigned.
- H2O + ATP + YCL035C_translocate_1 -> H+ + phosphate + ADP + YCL035C_translocate_2 in the cytoplasm. YCL035C_Post_translation_PSTA_sec_Ssa1_Ydj1_Snl1_complex, no gene assigned.
- YCL035C_translocate_2 -> YCL035C_translocate_3 in the cytoplasm. YCL035C_Post_translation_PSTA_sec_SEC61SEC63C_complex, no gene assigned.
- YCL038C_peptide -> YCL038C_translocate_1 in the cytoplasm. YCL038C_Post_translation_PSTA_sec_RAC_complex, no gene assigned.
- H2O + ATP + YCL038C_translocate_1 -> H+ + phosphate + ADP + YCL038C_translocate_2 in the cytoplasm. YCL038C_Post_translation_PSTA_sec_Ssa1_Ydj1_Snl1_complex, no gene assigned.
- YCL038C_translocate_2 -> YCL038C_translocate_3 in the cytoplasm. YCL038C_Post_translation_PSTA_sec_SEC61SEC63C_complex, no gene assigned.
- YCL040W_peptide -> YCL040W_folding in the cytoplasm. YCL040W folding into c, no gene assigned.
- YCL040W_folding -> YCL040W_misfolding in the cytoplasm. YCL040W Misfolding, no gene assigned.
- YCL040W_misfolding -> YCL040W_subunit in the cytoplasm. YCL040W Misfolding, no gene assigned.
- 650 H2O + 650 ATP + YCL040W_subunit -> 650 H+ + 650 phosphate + 33 L-glutamate + 15 L-methionine + 31 L-alanine + 19 L-glutamine + 650 ADP + 32 L-aspartate + 38 L-glycine + 22 L-arginine + 15 L-asparagine + 33 L-serine + 7 L-cysteine + 15 L-histidine + 27 L-isoleucine + 22 L-proline + 36 L-threonine + 2 L-tryptophan + 13 L-tyrosine + 59 L-leucine + 32 L-lysine + 19 L-phenylalanine + 31 L-valine in the cytoplasm. r_YCL040W_subunit_degradation, no gene assigned.
- YCL043C_peptide -> YCL043C_translocate_1 in the cytoplasm. YCL043C signal peptide recognition, no gene assigned.
- YCL043C_translocate_1 -> YCL043C_translocate_2 in the cytoplasm. YCL043C signal peptide recognition, no gene assigned.
- 2 H2O + 2 GTP + YCL043C_translocate_2 -> H+ + 2 phosphate + 2 GDP + YCL043C_translocate_3 in the cytoplasm. Biding of YCL043C-SRPC-SRC to the translocator SEC61C SRCPC and SRC dissociation, no gene assigned.
- 2 H2O + 2 GTP + YCL043C_translocate_2 -> H+ + 2 phosphate + 2 GDP + YCL043C_translocate_3 in the cytoplasm. Biding of YCL043C-SRPC-SRC to the translocator SEC61C alternative SRCPC and SRC dissociation, no gene assigned.
- YCL052C_peptide -> YCL052C_translocate_1 in the cytoplasm. YCL052C signal peptide recognition, no gene assigned.
- YCL052C_translocate_1 -> YCL052C_translocate_2 in the cytoplasm. YCL052C signal peptide recognition, no gene assigned.
- 2 H2O + 2 GTP + YCL052C_translocate_2 -> H+ + 2 phosphate + 2 GDP + YCL052C_translocate_3 in the cytoplasm. Biding of YCL052C-SRPC-SRC to the translocator SEC61C SRCPC and SRC dissociation, no gene assigned.
- 2 H2O + 2 GTP + YCL052C_translocate_2 -> H+ + 2 phosphate + 2 GDP + YCL052C_translocate_3 in the cytoplasm. Biding of YCL052C-SRPC-SRC to the translocator SEC61C alternative SRCPC and SRC dissociation, no gene assigned.
- YCL069W_peptide -> YCL069W_translocate_1 in the cytoplasm. YCL069W signal peptide recognition, no gene assigned.
- YCL069W_translocate_1 -> YCL069W_translocate_2 in the cytoplasm. YCL069W signal peptide recognition, no gene assigned.
- 2 H2O + 2 GTP + YCL069W_translocate_2 -> H+ + 2 phosphate + 2 GDP + YCL069W_translocate_3 in the cytoplasm. Biding of YCL069W-SRPC-SRC to the translocator SEC61C SRCPC and SRC dissociation, no gene assigned.
- 2 H2O + 2 GTP + YCL069W_translocate_2 -> H+ + 2 phosphate + 2 GDP + YCL069W_translocate_3 in the cytoplasm. Biding of YCL069W-SRPC-SRC to the translocator SEC61C alternative SRCPC and SRC dissociation, no gene assigned.
- YCR005C_peptide -> YCR005C_folding in the cytoplasm. YCR005C folding into c, no gene assigned.
- YCR005C_folding -> YCR005C_misfolding in the cytoplasm. YCR005C Misfolding, no gene assigned.
- YCR005C_misfolding -> YCR005C_subunit in the cytoplasm. YCR005C Misfolding, no gene assigned.
- 598 H2O + 598 ATP + YCR005C_subunit -> 598 H+ + 598 phosphate + 30 L-glutamate + 9 L-methionine + 32 L-alanine + 17 L-glutamine + 598 ADP + 28 L-aspartate + 32 L-glycine + 18 L-arginine + 18 L-asparagine + 42 L-serine + 13 L-histidine + 21 L-isoleucine + 22 L-proline + 18 L-threonine + 6 L-tryptophan + 22 L-tyrosine + 53 L-leucine + 32 L-lysine + 16 L-phenylalanine + 32 L-valine in the cytoplasm. r_YCR005C_subunit_degradation, no gene assigned.
- YCR010C_peptide -> YCR010C_translocate_1 in the cytoplasm. YCR010C_Post_translation_PSTA_sec_RAC_complex, no gene assigned.
- H2O + ATP + YCR010C_translocate_1 -> H+ + phosphate + ADP + YCR010C_translocate_2 in the cytoplasm. YCR010C_Post_translation_PSTA_sec_Ssa1_Ydj1_Snl1_complex, no gene assigned.
- YCR010C_translocate_2 -> YCR010C_translocate_3 in the cytoplasm. YCR010C_Post_translation_PSTA_sec_SEC61SEC63C_complex, no gene assigned.
- YCR011C_peptide -> YCR011C_translocate_1 in the cytoplasm. YCR011C signal peptide recognition, no gene assigned.
- YCR011C_translocate_1 -> YCR011C_translocate_2 in the cytoplasm. YCR011C signal peptide recognition, no gene assigned.
- 2 H2O + 2 GTP + YCR011C_translocate_2 -> H+ + 2 phosphate + 2 GDP + YCR011C_translocate_3 in the cytoplasm. Biding of YCR011C-SRPC-SRC to the translocator SEC61C SRCPC and SRC dissociation, no gene assigned.
- 2 H2O + 2 GTP + YCR011C_translocate_2 -> H+ + 2 phosphate + 2 GDP + YCR011C_translocate_3 in the cytoplasm. Biding of YCR011C-SRPC-SRC to the translocator SEC61C alternative SRCPC and SRC dissociation, no gene assigned.
- YCR012W_peptide -> YCR012W_folding in the cytoplasm. YCR012W folding into c, no gene assigned.
- YCR012W_folding -> YCR012W_misfolding in the cytoplasm. YCR012W Misfolding, no gene assigned.
- YCR012W_misfolding -> YCR012W_subunit in the cytoplasm. YCR012W Misfolding, no gene assigned.
- 540 H2O + 540 ATP + YCR012W_subunit -> 540 H+ + 540 phosphate + 29 L-glutamate + 5 L-methionine + 43 L-alanine + 8 L-glutamine + 540 ADP + 26 L-aspartate + 37 L-glycine + 13 L-arginine + 14 L-asparagine + 26 L-serine + L-cysteine + 8 L-histidine + 23 L-isoleucine + 17 L-proline + 18 L-threonine + 2 L-tryptophan + 7 L-tyrosine + 41 L-leucine + 42 L-lysine + 19 L-phenylalanine + 38 L-valine in the cytoplasm. r_YCR012W_subunit_degradation, no gene assigned.
- YCR024C_A_peptide -> YCR024C_A_translocate_1 in the cytoplasm. YCR024C_A signal peptide recognition, no gene assigned.
- YCR024C_A_translocate_1 -> YCR024C_A_translocate_2 in the cytoplasm. YCR024C_A signal peptide recognition, no gene assigned.
- 2 H2O + 2 GTP + YCR024C_A_translocate_2 -> H+ + 2 phosphate + 2 GDP + YCR024C_A_translocate_3 in the cytoplasm. Biding of YCR024C_A-SRPC-SRC to the translocator SEC61C SRCPC and SRC dissociation, no gene assigned.
- 2 H2O + 2 GTP + YCR024C_A_translocate_2 -> H+ + 2 phosphate + 2 GDP + YCR024C_A_translocate_3 in the cytoplasm. Biding of YCR024C_A-SRPC-SRC to the translocator SEC61C alternative SRCPC and SRC dissociation, no gene assigned.
- YCR028C_peptide -> YCR028C_translocate_1 in the cytoplasm. YCR028C signal peptide recognition, no gene assigned.
- YCR028C_translocate_1 -> YCR028C_translocate_2 in the cytoplasm. YCR028C signal peptide recognition, no gene assigned.
- 2 H2O + 2 GTP + YCR028C_translocate_2 -> H+ + 2 phosphate + 2 GDP + YCR028C_translocate_3 in the cytoplasm. Biding of YCR028C-SRPC-SRC to the translocator SEC61C SRCPC and SRC dissociation, no gene assigned.
- 2 H2O + 2 GTP + YCR028C_translocate_2 -> H+ + 2 phosphate + 2 GDP + YCR028C_translocate_3 in the cytoplasm. Biding of YCR028C-SRPC-SRC to the translocator SEC61C alternative SRCPC and SRC dissociation, no gene assigned.
- YCR034W_peptide -> YCR034W_translocate_1 in the cytoplasm. YCR034W_Post_translation_PSTA_sec_RAC_complex, no gene assigned.
- H2O + ATP + YCR034W_translocate_1 -> H+ + phosphate + ADP + YCR034W_translocate_2 in the cytoplasm. YCR034W_Post_translation_PSTA_sec_Ssa1_Ydj1_Snl1_complex, no gene assigned.
- YCR034W_translocate_2 -> YCR034W_translocate_3 in the cytoplasm. YCR034W_Post_translation_PSTA_sec_SEC61SEC63C_complex, no gene assigned.
- YCR036W_peptide -> YCR036W_folding in the cytoplasm. YCR036W folding into c, no gene assigned.
- YCR036W_folding -> YCR036W_misfolding in the cytoplasm. YCR036W Misfolding, no gene assigned.
- YCR036W_misfolding -> YCR036W_subunit in the cytoplasm. YCR036W Misfolding, no gene assigned.
- 432 H2O + 432 ATP + YCR036W_subunit -> 432 H+ + 432 phosphate + 28 L-glutamate + 7 L-methionine + 18 L-alanine + 13 L-glutamine + 432 ADP + 18 L-aspartate + 29 L-glycine + 12 L-arginine + 17 L-asparagine + 18 L-serine + 4 L-cysteine + 6 L-histidine + 26 L-isoleucine + 13 L-proline + 22 L-threonine + 2 L-tryptophan + 10 L-tyrosine + 30 L-leucine + 23 L-lysine + 14 L-phenylalanine + 24 L-valine in the cytoplasm. r_YCR036W_subunit_degradation, no gene assigned.
- YCR037C_peptide -> YCR037C_translocate_1 in the cytoplasm. YCR037C_Post_translation_PSTA_sec_RAC_complex, no gene assigned.
- H2O + ATP + YCR037C_translocate_1 -> H+ + phosphate + ADP + YCR037C_translocate_2 in the cytoplasm. YCR037C_Post_translation_PSTA_sec_Ssa1_Ydj1_Snl1_complex, no gene assigned.
- YCR037C_translocate_2 -> YCR037C_translocate_3 in the cytoplasm. YCR037C_Post_translation_PSTA_sec_SEC61SEC63C_complex, no gene assigned.
- YCR048W_peptide -> YCR048W_translocate_1 in the cytoplasm. YCR048W_Post_translation_PSTA_sec_RAC_complex, no gene assigned.
- H2O + ATP + YCR048W_translocate_1 -> H+ + phosphate + ADP + YCR048W_translocate_2 in the cytoplasm. YCR048W_Post_translation_PSTA_sec_Ssa1_Ydj1_Snl1_complex, no gene assigned.
- YCR048W_translocate_2 -> YCR048W_translocate_3 in the cytoplasm. YCR048W_Post_translation_PSTA_sec_SEC61SEC63C_complex, no gene assigned.
- YCR068W_peptide -> YCR068W_translocate_1 in the cytoplasm. YCR068W signal peptide recognition, no gene assigned.
- YCR068W_translocate_1 -> YCR068W_translocate_2 in the cytoplasm. YCR068W signal peptide recognition, no gene assigned.
- 2 H2O + 2 GTP + YCR068W_translocate_2 -> H+ + 2 phosphate + 2 GDP + YCR068W_translocate_3 in the cytoplasm. Biding of YCR068W-SRPC-SRC to the translocator SEC61C SRCPC and SRC dissociation, no gene assigned.
- 2 H2O + 2 GTP + YCR068W_translocate_2 -> H+ + 2 phosphate + 2 GDP + YCR068W_translocate_3 in the cytoplasm. Biding of YCR068W-SRPC-SRC to the translocator SEC61C alternative SRCPC and SRC dissociation, no gene assigned.
- YCR075C_peptide -> YCR075C_translocate_1 in the cytoplasm. YCR075C_Post_translation_PSTA_sec_RAC_complex, no gene assigned.
- H2O + ATP + YCR075C_translocate_1 -> H+ + phosphate + ADP + YCR075C_translocate_2 in the cytoplasm. YCR075C_Post_translation_PSTA_sec_Ssa1_Ydj1_Snl1_complex, no gene assigned.
- YCR075C_translocate_2 -> YCR075C_translocate_3 in the cytoplasm. YCR075C_Post_translation_PSTA_sec_SEC61SEC63C_complex, no gene assigned.
- YCR083W_peptide -> YCR083W_translocate_1 in the cytoplasm. YCR083W_Post_translation_PSTA_sec_RAC_complex, no gene assigned.
- H2O + ATP + YCR083W_translocate_1 -> H+ + phosphate + ADP + YCR083W_translocate_2 in the cytoplasm. YCR083W_Post_translation_PSTA_sec_Ssa1_Ydj1_Snl1_complex, no gene assigned.
- YCR083W_translocate_2 -> YCR083W_translocate_3 in the cytoplasm. YCR083W_Post_translation_PSTA_sec_SEC61SEC63C_complex, no gene assigned.
- YCR098C_peptide -> YCR098C_translocate_1 in the cytoplasm. YCR098C_Post_translation_PSTA_sec_RAC_complex, no gene assigned.
- H2O + ATP + YCR098C_translocate_1 -> H+ + phosphate + ADP + YCR098C_translocate_2 in the cytoplasm. YCR098C_Post_translation_PSTA_sec_Ssa1_Ydj1_Snl1_complex, no gene assigned.
- YCR098C_translocate_2 -> YCR098C_translocate_3 in the cytoplasm. YCR098C_Post_translation_PSTA_sec_SEC61SEC63C_complex, no gene assigned.
- YCR105W_peptide -> YCR105W_folding in the cytoplasm. YCR105W folding into c, no gene assigned.
- YCR105W_folding -> YCR105W_misfolding in the cytoplasm. YCR105W Misfolding, no gene assigned.
- YCR105W_misfolding -> YCR105W_subunit in the cytoplasm. YCR105W Misfolding, no gene assigned.
- 469 H2O + 469 ATP + YCR105W_subunit -> 469 H+ + 469 phosphate + 23 L-glutamate + 10 L-methionine + 21 L-alanine + 8 L-glutamine + 469 ADP + 18 L-aspartate + 39 L-glycine + 11 L-arginine + 11 L-asparagine + 29 L-serine + 10 L-cysteine + 14 L-histidine + 29 L-isoleucine + 16 L-proline + 8 L-threonine + 5 L-tryptophan + 9 L-tyrosine + 28 L-leucine + 29 L-lysine + 13 L-phenylalanine + 31 L-valine in the cytoplasm. r_YCR105W_subunit_degradation, no gene assigned.
- YCR107W_peptide -> YCR107W_folding in the cytoplasm. YCR107W folding into c, no gene assigned.
- YCR107W_folding -> YCR107W_misfolding in the cytoplasm. YCR107W Misfolding, no gene assigned.
- YCR107W_misfolding -> YCR107W_subunit in the cytoplasm. YCR107W Misfolding, no gene assigned.
- 471 H2O + 471 ATP + YCR107W_subunit -> 471 H+ + 471 phosphate + 25 L-glutamate + 9 L-methionine + 29 L-alanine + 11 L-glutamine + 471 ADP + 21 L-aspartate + 25 L-glycine + 18 L-arginine + 21 L-asparagine + 34 L-serine + 2 L-cysteine + 6 L-histidine + 29 L-isoleucine + 9 L-proline + 14 L-threonine + 8 L-tryptophan + 14 L-tyrosine + 26 L-leucine + 26 L-lysine + 17 L-phenylalanine + 20 L-valine in the cytoplasm. r_YCR107W_subunit_degradation, no gene assigned.
- YDL015C_peptide -> YDL015C_translocate_1 in the cytoplasm. YDL015C_Post_translation_PSTA_sec_RAC_complex, no gene assigned.
- H2O + ATP + YDL015C_translocate_1 -> H+ + phosphate + ADP + YDL015C_translocate_2 in the cytoplasm. YDL015C_Post_translation_PSTA_sec_Ssa1_Ydj1_Snl1_complex, no gene assigned.
- YDL015C_translocate_2 -> YDL015C_translocate_3 in the cytoplasm. YDL015C_Post_translation_PSTA_sec_SEC61SEC63C_complex, no gene assigned.
- YDL022W_peptide -> YDL022W_folding in the cytoplasm. YDL022W folding into c, no gene assigned.
- YDL022W_folding -> YDL022W_misfolding in the cytoplasm. YDL022W Misfolding, no gene assigned.
- YDL022W_misfolding -> YDL022W_subunit in the cytoplasm. YDL022W Misfolding, no gene assigned.
- 508 H2O + 508 ATP + YDL022W_subunit -> 508 H+ + 508 phosphate + 33 L-glutamate + 7 L-methionine + 32 L-alanine + 13 L-glutamine + 508 ADP + 17 L-aspartate + 34 L-glycine + 13 L-arginine + 19 L-asparagine + 24 L-serine + 10 L-cysteine + 12 L-histidine + 27 L-isoleucine + 14 L-proline + 17 L-threonine + 6 L-tryptophan + 10 L-tyrosine + 32 L-leucine + 22 L-lysine + 15 L-phenylalanine + 35 L-valine in the cytoplasm. r_YDL022W_subunit_degradation, no gene assigned.
- YDL024C_peptide -> YDL024C_translocate_1 in the cytoplasm. YDL024C signal peptide recognition, no gene assigned.
- YDL024C_translocate_1 -> YDL024C_translocate_2 in the cytoplasm. YDL024C signal peptide recognition, no gene assigned.
- 2 H2O + 2 GTP + YDL024C_translocate_2 -> H+ + 2 phosphate + 2 GDP + YDL024C_translocate_3 in the cytoplasm. Biding of YDL024C-SRPC-SRC to the translocator SEC61C SRCPC and SRC dissociation, no gene assigned.
- 2 H2O + 2 GTP + YDL024C_translocate_2 -> H+ + 2 phosphate + 2 GDP + YDL024C_translocate_3 in the cytoplasm. Biding of YDL024C-SRPC-SRC to the translocator SEC61C alternative SRCPC and SRC dissociation, no gene assigned.
- YDL040C_peptide -> YDL040C_folding in the cytoplasm. YDL040C folding into c, no gene assigned.
- YDL040C_folding -> YDL040C_misfolding in the cytoplasm. YDL040C Misfolding, no gene assigned.
- YDL040C_misfolding -> YDL040C_subunit in the cytoplasm. YDL040C Misfolding, no gene assigned.